One subsystem of bin1 (pavan-kumar-s/community_modelling), a genome-scale metabolic model of an organism or community that the file does not name: 10 reactions and 9 genes.

- ATP + FMN <-> PPi + FAD in the cytosol. ATP:FMN adenylyltransferase (EC 2.7.7.2), encoded by NODE_5_157529_158407.
- H2O + H+ + 2,5-Diamino-6-(5'-phosphoribosylamino)-4-pyrimidineone -> NH3 + 5-Amino-6--5-phosphoribosylaminouracil in the cytosol. 2,5-Diamino-6-hydroxy-4-(5-phosphoribosylamino)-pyrimidine 2-aminohydrolase (EC 3.5.4.26), encoded by NODE_3_145785_146813.
- D-Ribulose5-phosphate -> H+ + Formate + 3-4-dihydroxy-2-butanone4-phosphate in the cytosol. D-ribulose 5-phosphate formate-lyase (L-3,4-dihydroxybutan-2-one 4-phosphate-forming) (EC 4.1.99.12), encoded by NODE_2_519444_518806.
- 4--1-D-Ribitylamino-5-aminouracil + 3-4-dihydroxy-2-butanone4-phosphate <-> 2 H2O + Phosphate + H+ + 6-7-Dimethyl-8--1-D-ribityllumazine in the cytosol. 5-amino-6-(D-ribitylamino)uracil butanedionetransferase (EC 2.5.1.78), encoded by NODE_3_146990_147457.
- H+ + 2 6-7-Dimethyl-8--1-D-ribityllumazine -> Riboflavin + 4--1-D-Ribitylamino-5-aminouracil in the cytosol. 6,7-Dimethyl-8-(1-D-ribityl)lumazine:6,7-dimethyl-8-(1-D-ribityl)lumazine 2,3-butanediyltransferase (EC 2.5.1.9), encoded by NODE_1_1369535_1368921.
- 3 H2O + GTP -> 2 Phosphate + 2 H+ + 2-Amino-5-formylamino-6-(5-phosphoribosylamino)pyrimidin-4(3H)-one in the cytosol. GTP 8,9-hydrolase (phosphate-forming) (EC 3.5.4.29), encoded by NODE_1_183700_184365 or NODE_1_671703_671116.
- H+ + NADH + 2,5-Diamino-6-(5'-phosphoribosylamino)-4-pyrimidineone <-> NAD + 2,5-diamino-6-ribitylamino-4(3H)-pyrimidinone 5'-phosphate in the cytosol. 2,5-diamino-6-(5-phospho-D-ribitylamino)pyrimidin-4(3H)-one:NAD+ 1'-oxidoreductase (EC 1.1.1.302), no gene assigned.
- H+ + NADPH + 2,5-Diamino-6-(5'-phosphoribosylamino)-4-pyrimidineone <-> NADP + 2,5-diamino-6-ribitylamino-4(3H)-pyrimidinone 5'-phosphate in the cytosol. 2,5-diamino-6-(5-phospho-D-ribitylamino)pyrimidin-4(3H)-one:NADP+ 1'-oxidoreductase (EC 1.1.1.302), no gene assigned.
- H2O + H+ + 2,5-diamino-6-ribitylamino-4(3H)-pyrimidinone 5'-phosphate -> NH3 + 5-Amino-6--5-phosphoribitylaminouracil in the cytosol. 2,5-diamino-6-ribitylamino-4(3H)-pyrimidinone 5'-phosphate deaminase (EC 3.5.4.26), encoded by NODE_3_145785_146813.
- H2O + 5-Amino-6--5-phosphoribitylaminouracil -> Phosphate + 4--1-D-Ribitylamino-5-aminouracil in the cytosol. pyrimidine phosphatase (EC 3.1.3.104), encoded by NODE_12_116471_115665 or NODE_12_95066_94257.

Genes: NODE_1_1369535_1368921, NODE_5_157529_158407, NODE_3_145785_146813, NODE_3_146990_147457, NODE_12_116471_115665, NODE_12_95066_94257, NODE_2_519444_518806, NODE_1_183700_184365, NODE_1_671703_671116

Subsystem: flavin biosynthesis II (archaea)